filtered-Reactions.tbl (DriesClose/Validation-PaRMMoSaHN): purine deoxyribonucleosides degradation I
Organism: an organism or community that the file does not name
11 reactions and 2 genes.

1. Adenosine:phosphate alpha-D-ribosyltransferase (rxn01138_c0), EC 2.4.2.1
   Phosphate + Adenosine <-> Adenine + Ribose 1-phosphate  (cytosol)
   Genes: HFBJIN_16220 or HFBJIN_21045

2. Deoxyadenosine:orthophosphate ribosyltransferase (rxn01859_c0), EC 2.4.2.1
   Phosphate + Deoxyadenosine <-> Adenine + deoxyribose-1-phosphate  (cytosol)
   Genes: HFBJIN_16220 or HFBJIN_21045

3. Deoxyguanosine:orthophosphate ribosyltransferase (rxn01446_c0), EC 2.4.2.1
   Phosphate + Deoxyguanosine <-> Guanine + deoxyribose-1-phosphate  (cytosol)
   Genes: HFBJIN_16220 or HFBJIN_21045

4. guanosine:phosphate alpha-D-ribosyltransferase (rxn01548_c0), EC 2.4.2.1
   Phosphate + Guanosine <-> Ribose 1-phosphate + Guanine  (cytosol)
   Genes: HFBJIN_16220 or HFBJIN_21045

5. inosine:phosphate alpha-D-ribosyltransferase (rxn01358_c0), EC 2.4.2.1
   Phosphate + Inosine <-> Ribose 1-phosphate + HYXN  (cytosol)
   Genes: HFBJIN_16220 or HFBJIN_21045

6. Deoxyinosine:orthophosphate ribosyltransferase (rxn01985_c0), EC 2.4.2.1
   Phosphate + Deoxyinosine <-> HYXN + deoxyribose-1-phosphate  (cytosol)
   Genes: HFBJIN_16220 or HFBJIN_21045

7. deoxyuridine:orthophosphate 2-deoxy-D-ribosyltransferase (rxn01799_c0), EC 2.4.2.1
   Phosphate + Deoxyuridine <-> Uracil + deoxyribose-1-phosphate  (cytosol)
   Genes: HFBJIN_16220 or HFBJIN_21045

8. purine-nucleoside:phosphate ribosyltransferase (rxn01684_c0), EC 2.4.2.1
   Phosphate + Nebularine <-> Ribose 1-phosphate + Purine  (cytosol)
   Genes: HFBJIN_16220 or HFBJIN_21045

9. N-Ribosylnicotinamide:orthophosphate ribosyltransferase (rxn01646_c0), EC 2.4.2.1
   Phosphate + N-Ribosylnicotinamide -> H+ + Ribose 1-phosphate + Nicotinamide  (cytosol)
   Genes: HFBJIN_16220 or HFBJIN_21045

10. Nicotinate D-ribonucleoside:orthophosphate ribosyltransferase (rxn01647_c0), EC 2.4.2.1
   Phosphate + Nicotinate D-ribonucleoside -> H+ + Ribose 1-phosphate + Niacin  (cytosol)
   Genes: HFBJIN_16220 or HFBJIN_21045

11. Xanthosine:orthophosphate ribosyltransferase (rxn01649_c0), EC 2.4.2.1
   Phosphate + Xanthosine -> Ribose 1-phosphate + XAN  (cytosol)
   Genes: HFBJIN_16220 or HFBJIN_21045